A KEGG organism pathway
Organism: Enterobacter hormaechei subsp. hormaechei (Prokaryotes > Bacteria > Enterobacteria > Enterobacter)
The steps and any description are KEGG's general ones. This genome's genes are matched to them by orthology.

[Reaction sequence 1]
Step 1: Pyruvate => (S)-2-Acetolactate. (S)-2-Acetolactate + CO2 <=> 2 Pyruvate (R00226, EC 2.2.1.6). Catalysed by acetolactate synthase I/II/III large subunit: LI64_00200, LI64_03685, LI64_06065, LI64_17525, LI64_21145; acetolactate synthase I/III small subunit: LI64_00205, ilvH (LI64_03690); acetolactate synthase II small subunit: ilvM (LI64_21140).
Step 2: (S)-2-Acetolactate <=> 3-Hydroxy-3-methyl-2-oxobutanoic acid (R05071, EC 1.1.1.86). Catalysed by ketol-acid reductoisomerase: LI64_21115.
Step 3: 3-Hydroxy-3-methyl-2-oxobutanoic acid => (R)-2,3-Dihydroxy-3-methylbutanoate. (R)-2,3-Dihydroxy-3-methylbutanoate + NADP+ <=> 3-Hydroxy-3-methyl-2-oxobutanoic acid + NADPH + H+ (R04440, EC 1.1.1.86). Catalysed by ketol-acid reductoisomerase: LI64_21115.
* Alternative to steps 2-3: (S)-2-Acetolactate => (R)-2,3-Dihydroxy-3-methylbutanoate. (R)-2,3-Dihydroxy-3-methylbutanoate + NADP+ <=> (S)-2-Acetolactate + NADPH + H+ (R04439, EC 1.1.1.86). Catalysed by ketol-acid reductoisomerase: LI64_21115.
Step 4: (R)-2,3-Dihydroxy-3-methylbutanoate => 3-Methyl-2-oxobutanoic acid. (R)-2,3-Dihydroxy-3-methylbutanoate <=> 3-Methyl-2-oxobutanoic acid + H2O (R04441, EC 4.2.1.9). Catalysed by dihydroxy-acid dehydratase: LI64_21130.
Step 5: 3-Methyl-2-oxobutanoic acid <=> L-Valine. L-Valine + 2-Oxoglutarate <=> 3-Methyl-2-oxobutanoic acid + L-Glutamate (R01214, EC 2.6.1.42). Catalysed by branched-chain amino acid aminotransferase: LI64_21135.
Step 6: New starting compound: 2-Oxobutanoate => (S)-2-Aceto-2-hydroxybutanoate. Pyruvate + 2-Oxobutanoate <=> (S)-2-Aceto-2-hydroxybutanoate + CO2 (R08648, EC 2.2.1.6). Catalysed by acetolactate synthase I/II/III large subunit: LI64_00200, LI64_03685, LI64_06065, LI64_17525, LI64_21145; acetolactate synthase I/III small subunit: LI64_00205, ilvH; acetolactate synthase II small subunit: ilvM.
Step 7: (S)-2-Aceto-2-hydroxybutanoate <=> (R)-3-Hydroxy-3-methyl-2-oxopentanoate (R05069, EC 1.1.1.86). Catalysed by ketol-acid reductoisomerase: LI64_21115.
Step 8: (R)-3-Hydroxy-3-methyl-2-oxopentanoate => (R)-2,3-Dihydroxy-3-methylpentanoate. (R)-2,3-Dihydroxy-3-methylpentanoate + NADP+ <=> (R)-3-Hydroxy-3-methyl-2-oxopentanoate + NADPH + H+ (R05068, EC 1.1.1.86). Catalysed by ketol-acid reductoisomerase: LI64_21115.
Step 9: (R)-2,3-Dihydroxy-3-methylpentanoate => (S)-3-Methyl-2-oxopentanoic acid. (R)-2,3-Dihydroxy-3-methylpentanoate <=> (S)-3-Methyl-2-oxopentanoic acid + H2O (R05070, EC 4.2.1.9). Catalysed by dihydroxy-acid dehydratase: LI64_21130.
Step 10: (S)-3-Methyl-2-oxopentanoic acid <=> L-Isoleucine. L-Isoleucine + 2-Oxoglutarate <=> (S)-3-Methyl-2-oxopentanoic acid + L-Glutamate (R02199, EC 2.6.1.42). Catalysed by branched-chain amino acid aminotransferase: LI64_21135.

[Reaction sequence 2]
Step 1: L-Aspartate => 4-Phospho-L-aspartate. ATP + L-Aspartate <=> ADP + 4-Phospho-L-aspartate (R00480, EC 2.7.2.4). Catalysed by aspartate kinase: LI64_01580; bifunctional aspartokinase / homoserine dehydrogenase 1: thrA (LI64_03365); bifunctional aspartokinase / homoserine dehydrogenase 2: metL (LI64_21280).
Step 2: 4-Phospho-L-aspartate => L-Aspartate 4-semialdehyde. L-Aspartate 4-semialdehyde + Orthophosphate + NADP+ <=> 4-Phospho-L-aspartate + NADPH + H+ (R02291, EC 1.2.1.11). Catalysed by aspartate-semialdehyde dehydrogenase: LI64_20195.
Step 3: L-Aspartate 4-semialdehyde => (2S,4S)-4-Hydroxy-2,3,4,5-tetrahydrodipicolinate. L-Aspartate 4-semialdehyde + Pyruvate <=> (2S,4S)-4-Hydroxy-2,3,4,5-tetrahydrodipicolinate + H2O (R10147, EC 4.3.3.7). Catalysed by 4-hydroxy-tetrahydrodipicolinate synthase: LI64_15385.
Step 4: (2S,4S)-4-Hydroxy-2,3,4,5-tetrahydrodipicolinate => 2,3,4,5-Tetrahydrodipicolinate. 2,3,4,5-Tetrahydrodipicolinate + NAD+ + H2O <=> (2S,4S)-4-Hydroxy-2,3,4,5-tetrahydrodipicolinate + NADH + H+ (R04198, EC 1.17.1.8). Catalysed by 4-hydroxy-tetrahydrodipicolinate reductase: LI64_03510. Alternatively: 2,3,4,5-Tetrahydrodipicolinate + NADP+ + H2O <=> (2S,4S)-4-Hydroxy-2,3,4,5-tetrahydrodipicolinate + NADPH + H+ (R04199, EC 1.17.1.8). Catalysed by 4-hydroxy-tetrahydrodipicolinate reductase: LI64_03510.
Step 5: 2,3,4,5-Tetrahydrodipicolinate => N-Succinyl-2-L-amino-6-oxoheptanedioate. Succinyl-CoA + 2,3,4,5-Tetrahydrodipicolinate + H2O <=> CoA + N-Succinyl-2-L-amino-6-oxoheptanedioate (R04365, EC 2.3.1.117). Catalysed by 2,3,4,5-tetrahydropyridine-2,6-dicarboxylate N-succinyltransferase: dapD (LI64_04230).
Step 6: N-Succinyl-2-L-amino-6-oxoheptanedioate => N-Succinyl-LL-2,6-diaminoheptanedioate. N-Succinyl-LL-2,6-diaminoheptanedioate + 2-Oxoglutarate <=> N-Succinyl-2-L-amino-6-oxoheptanedioate + L-Glutamate (R04475, EC 2.6.1.17). Catalysed by acetylornithine/N-succinyldiaminopimelate aminotransferase: argD (LI64_19920).
Step 7: N-Succinyl-LL-2,6-diaminoheptanedioate => LL-2,6-Diaminoheptanedioate. N-Succinyl-LL-2,6-diaminoheptanedioate + H2O <=> Succinate + LL-2,6-Diaminoheptanedioate (R02734, EC 3.5.1.18). Catalysed by succinyl-diaminopimelate desuccinylase: LI64_15350.
Step 8: LL-2,6-Diaminoheptanedioate <=> meso-2,6-Diaminoheptanedioate (R02735, EC 5.1.1.7). Catalysed by diaminopimelate epimerase: dapF (LI64_01010).
Step 9: meso-2,6-Diaminoheptanedioate => L-Lysine. meso-2,6-Diaminoheptanedioate <=> L-Lysine + CO2 (R00451, EC 4.1.1.20). Catalysed by diaminopimelate decarboxylase: LI64_17120.

[Reaction sequence 3 (genes listed for only part of it)]
Step 1: L-Aspartate => 4-Phospho-L-aspartate. Reaction R00480 (LI64_01580, thrA, metL), as in step 1 of reaction sequence 2.
Step 2: 4-Phospho-L-aspartate => L-Aspartate 4-semialdehyde. Reaction R02291 (LI64_20195), as in step 2 of reaction sequence 2.
Step 3: L-Aspartate 4-semialdehyde => L-Homoserine. L-Homoserine + NAD+ <=> L-Aspartate 4-semialdehyde + NADH + H+ (R01773, EC 1.1.1.3). Catalysed by bifunctional aspartokinase / homoserine dehydrogenase 1: thrA; bifunctional aspartokinase / homoserine dehydrogenase 2: metL. Alternatively: L-Homoserine + NADP+ <=> L-Aspartate 4-semialdehyde + NADPH + H+ (R01775, EC 1.1.1.3). Catalysed by bifunctional aspartokinase / homoserine dehydrogenase 1: thrA; bifunctional aspartokinase / homoserine dehydrogenase 2: metL.
Step 4: L-Homoserine => O-Succinyl-L-homoserine. Succinyl-CoA + L-Homoserine <=> CoA + O-Succinyl-L-homoserine (R01777, EC 2.3.1.46). Catalysed by homoserine O-succinyltransferase/O-acetyltransferase: LI64_01520.
Step 5: O-Succinyl-L-homoserine => L-Cystathionine. O-Succinyl-L-homoserine + L-Cysteine <=> L-Cystathionine + Succinate (R03260, EC 2.5.1.48). Catalysed by cystathionine gamma-synthase: LI64_21285.
Step 6: From the product of step 3: L-Homoserine => O-Phospho-L-homoserine. ATP + L-Homoserine <=> ADP + O-Phospho-L-homoserine (R01771, EC 2.7.1.39). Catalysed by homoserine kinase: LI64_03370.
Step 7: O-Phospho-L-homoserine => L-Cystathionine. Reaction R13363. No gene is listed for this step.
Step 8: L-Cystathionine => L-Homocysteine. L-Cystathionine + H2O <=> L-Homocysteine + Ammonia + Pyruvate (R01286, EC 4.4.1.13). Catalysed by cysteine-S-conjugate beta-lyase: LI64_17860; cysteine-S-conjugate beta-lyase: LI64_09775.
Step 9: L-Homocysteine => L-Methionine. 5-Methyltetrahydrofolate + L-Homocysteine <=> Tetrahydrofolate + L-Methionine (R00946, EC 2.1.1.13). Catalysed by 5-methyltetrahydrofolate--homocysteine methyltransferase: metH (LI64_01545). Alternatively: 5-Methyltetrahydropteroyltri-L-glutamate + L-Homocysteine <=> Tetrahydropteroyltri-L-glutamate + L-Methionine (R04405, EC 2.1.1.14). Catalysed by 5-methyltetrahydropteroyltriglutamate--homocysteine methyltransferase: LI64_01090, LI64_10525.

[Reaction sequence 4]
Step 1: 5-Phospho-alpha-D-ribose 1-diphosphate => 1-(5-Phospho-D-ribosyl)-ATP. 1-(5-Phospho-D-ribosyl)-ATP + Diphosphate <=> ATP + 5-Phospho-alpha-D-ribose 1-diphosphate (R01071, EC 2.4.2.17). Catalysed by ATP phosphoribosyltransferase: hisG (LI64_13795).
Step 2: 1-(5-Phospho-D-ribosyl)-ATP => Phosphoribosyl-AMP. 1-(5-Phospho-D-ribosyl)-ATP + H2O <=> Phosphoribosyl-AMP + Diphosphate (R04035, EC 3.6.1.31). Catalysed by phosphoribosyl-AMP cyclohydrolase / phosphoribosyl-ATP pyrophosphohydrolase: LI64_13830.
Step 3: Phosphoribosyl-AMP => 5-(5-Phospho-D-ribosylaminoformimino)-1-(5-phosphoribosyl)-imidazole-4-carboxamide. Phosphoribosyl-AMP + H2O <=> 5-(5-Phospho-D-ribosylaminoformimino)-1-(5-phosphoribosyl)-imidazole-4-carboxamide (R04037, EC 3.5.4.19). Catalysed by phosphoribosyl-AMP cyclohydrolase / phosphoribosyl-ATP pyrophosphohydrolase: LI64_13830.
Step 4: 5-(5-Phospho-D-ribosylaminoformimino)-1-(5-phosphoribosyl)-imidazole-4-carboxamide <=> N-(5'-Phospho-D-1'-ribulosylformimino)-5-amino-1-(5''-phospho-D-ribosyl)-4-imidazolecarboxamide (R04640, EC 5.3.1.16). Catalysed by phosphoribosylformimino-5-aminoimidazole carboxamide ribotide isomerase: LI64_13820.
Step 5: N-(5'-Phospho-D-1'-ribulosylformimino)-5-amino-1-(5''-phospho-D-ribosyl)-4-imidazolecarboxamide => D-erythro-1-(Imidazol-4-yl)glycerol 3-phosphate. N-(5'-Phospho-D-1'-ribulosylformimino)-5-amino-1-(5''-phospho-D-ribosyl)-4-imidazolecarboxamide + L-Glutamine <=> D-erythro-1-(Imidazol-4-yl)glycerol 3-phosphate + 1-(5'-Phosphoribosyl)-5-amino-4-imidazolecarboxamide + L-Glutamate (R04558, EC 4.3.2.10). Catalysed by imidazole glycerol-phosphate synthase subunit HisF: LI64_13825; imidazole glycerol-phosphate synthase subunit HisH: hisH (LI64_13815).
Step 6: D-erythro-1-(Imidazol-4-yl)glycerol 3-phosphate => 3-(Imidazol-4-yl)-2-oxopropyl phosphate. D-erythro-1-(Imidazol-4-yl)glycerol 3-phosphate <=> 3-(Imidazol-4-yl)-2-oxopropyl phosphate + H2O (R03457, EC 4.2.1.19). Catalysed by imidazoleglycerol-phosphate dehydratase / histidinol-phosphatase: LI64_13810.
Step 7: 3-(Imidazol-4-yl)-2-oxopropyl phosphate => L-Histidinol phosphate. L-Histidinol phosphate + 2-Oxoglutarate <=> 3-(Imidazol-4-yl)-2-oxopropyl phosphate + L-Glutamate (R03243, EC 2.6.1.9). Catalysed by histidinol-phosphate aminotransferase: LI64_13805.
Step 8: L-Histidinol phosphate => L-Histidinol. L-Histidinol phosphate + H2O <=> L-Histidinol + Orthophosphate (R03013, EC 3.1.3.15). Catalysed by imidazoleglycerol-phosphate dehydratase / histidinol-phosphatase: LI64_13810.
Step 9: L-Histidinol => L-Histidinal. L-Histidinol + NAD+ <=> L-Histidinal + NADH + H+ (R03012, EC 1.1.1.23). Catalysed by histidinol dehydrogenase: hisD (LI64_13800).
Step 10: L-Histidinal => L-Histidine. L-Histidinal + H2O + NAD+ <=> L-Histidine + NADH + H+ (R01163, EC 1.1.1.23). Catalysed by histidinol dehydrogenase: hisD.

[Reaction sequence 5]
Step 1: Phosphoenolpyruvate + D-Erythrose 4-phosphate => 2-Dehydro-3-deoxy-D-arabino-heptonate 7-phosphate. Phosphoenolpyruvate + D-Erythrose 4-phosphate + H2O <=> 2-Dehydro-3-deoxy-D-arabino-heptonate 7-phosphate + Orthophosphate (R01826, EC 2.5.1.54). Catalysed by 3-deoxy-7-phosphoheptulonate synthase: LI64_06890, LI64_09300, LI64_16060.
Step 2: 2-Dehydro-3-deoxy-D-arabino-heptonate 7-phosphate => 3-Dehydroquinate. 2-Dehydro-3-deoxy-D-arabino-heptonate 7-phosphate <=> 3-Dehydroquinate + Orthophosphate (R03083, EC 4.2.3.4). Catalysed by 3-dehydroquinate synthase: aroB (LI64_19995).
Step 3: 3-Dehydroquinate => 3-Dehydroshikimate. 3-Dehydroquinate <=> 3-Dehydroshikimate + H2O (R03084, EC 4.2.1.10). Catalysed by 3-dehydroquinate dehydratase II: LI64_19430.
Step 4: 3-Dehydroshikimate => Shikimate. Shikimate + NADP+ <=> 3-Dehydroshikimate + NADPH + H+ (R02413, EC 1.1.1.25). Catalysed by shikimate dehydrogenase: LI64_19545.
Step 5: Shikimate => Shikimate 3-phosphate. ATP + Shikimate <=> ADP + Shikimate 3-phosphate (R02412, EC 2.7.1.71). Catalysed by shikimate kinase: LI64_04810, aroK (LI64_20000).
Step 6: Shikimate 3-phosphate => 5-O-(1-Carboxyvinyl)-3-phosphoshikimate. Phosphoenolpyruvate + Shikimate 3-phosphate <=> Orthophosphate + 5-O-(1-Carboxyvinyl)-3-phosphoshikimate (R03460, EC 2.5.1.19). Catalysed by 3-phosphoshikimate 1-carboxyvinyltransferase: LI64_07815.
Step 7: 5-O-(1-Carboxyvinyl)-3-phosphoshikimate => Chorismate. 5-O-(1-Carboxyvinyl)-3-phosphoshikimate <=> Chorismate + Orthophosphate (R01714, EC 4.2.3.5). Catalysed by chorismate synthase: LI64_15020.

[Reaction sequence 6]
Step 1: Chorismate => Anthranilate. Chorismate + Ammonia <=> Anthranilate + Pyruvate + H2O (R00985, EC 4.1.3.27). Catalysed by anthranilate synthase component I: LI64_12085; anthranilate synthase/phosphoribosyltransferase: LI64_12090. Alternatively: Chorismate + L-Glutamine <=> Anthranilate + Pyruvate + L-Glutamate (R00986, EC 4.1.3.27). Catalysed by anthranilate synthase component I: LI64_12085; anthranilate synthase/phosphoribosyltransferase: LI64_12090.
Step 2: Anthranilate => N-(5-Phospho-D-ribosyl)anthranilate. N-(5-Phospho-D-ribosyl)anthranilate + Diphosphate <=> Anthranilate + 5-Phospho-alpha-D-ribose 1-diphosphate (R01073, EC 2.4.2.18). Catalysed by anthranilate synthase/phosphoribosyltransferase: LI64_12090.
Step 3: N-(5-Phospho-D-ribosyl)anthranilate <=> 1-(2-Carboxyphenylamino)-1-deoxy-D-ribulose 5-phosphate (R03509, EC 5.3.1.24). Catalysed by indole-3-glycerol phosphate synthase / phosphoribosylanthranilate isomerase: LI64_12095.
Step 4: 1-(2-Carboxyphenylamino)-1-deoxy-D-ribulose 5-phosphate => Indoleglycerol phosphate. 1-(2-Carboxyphenylamino)-1-deoxy-D-ribulose 5-phosphate <=> Indoleglycerol phosphate + CO2 + H2O (R03508, EC 4.1.1.48). Catalysed by indole-3-glycerol phosphate synthase / phosphoribosylanthranilate isomerase: LI64_12095.
Step 5: Indoleglycerol phosphate => L-Tryptophan. L-Serine + Indoleglycerol phosphate <=> L-Tryptophan + D-Glyceraldehyde 3-phosphate + H2O (R02722, EC 4.2.1.20). Catalysed by tryptophan synthase alpha chain: LI64_12105; tryptophan synthase beta chain: LI64_12100.

[Reaction sequence 7]
Step 1: Glycerone phosphate <=> D-Glyceraldehyde 3-phosphate. D-Glyceraldehyde 3-phosphate <=> Glycerone phosphate (R01015, EC 5.3.1.1). Catalysed by triosephosphate isomerase (TIM): LI64_21375.
Step 2: D-Glyceraldehyde 3-phosphate <=> 3-Phospho-D-glyceroyl phosphate. D-Glyceraldehyde 3-phosphate + Orthophosphate + NAD+ <=> 3-Phospho-D-glyceroyl phosphate + NADH + H+ (R01061, EC 1.2.1.12). Catalysed by glyceraldehyde 3-phosphate dehydrogenase (phosphorylating): LI64_08920, LI64_12655.
Step 3: 3-Phospho-D-glyceroyl phosphate <=> 3-Phospho-D-glycerate. ATP + 3-Phospho-D-glycerate <=> ADP + 3-Phospho-D-glyceroyl phosphate (R01512, EC 2.7.2.3). Catalysed by phosphoglycerate kinase: LI64_17505.
Step 4: 3-Phospho-D-glycerate <=> 2-Phospho-D-glycerate. 2-Phospho-D-glycerate <=> 3-Phospho-D-glycerate (R01518, EC 5.4.2.11, 5.4.2.12). Catalysed by 2,3-bisphosphoglycerate-dependent phosphoglycerate mutase: gpmA (LI64_06895); 2,3-bisphosphoglycerate-independent phosphoglycerate mutase: LI64_00840; 2,3-bisphosphoglycerate-dependent phosphoglycerate mutase: LI64_03325.
Step 5: 2-Phospho-D-glycerate <=> Phosphoenolpyruvate. 2-Phospho-D-glycerate <=> Phosphoenolpyruvate + H2O (R00658, EC 4.2.1.11). Catalysed by enolase 1/2/3: eno (LI64_16845).
Step 6: Phosphoenolpyruvate => Pyruvate. ATP + Pyruvate <=> ADP + Phosphoenolpyruvate (R00200, EC 2.7.1.40). Catalysed by pyruvate kinase: LI64_09450, LI64_13035.

[Reaction sequence 8]
Step 1: L-Glutamate => N-Acetyl-L-glutamate. Acetyl-CoA + L-Glutamate <=> CoA + N-Acetyl-L-glutamate (R00259, EC 2.3.1.1). Catalysed by amino-acid N-acetyltransferase: LI64_17000.
Step 2: N-Acetyl-L-glutamate => N-Acetyl-L-glutamate 5-phosphate. ATP + N-Acetyl-L-glutamate <=> ADP + N-Acetyl-L-glutamate 5-phosphate (R02649, EC 2.7.2.8). Catalysed by acetylglutamate kinase: LI64_21240.
Step 3: N-Acetyl-L-glutamate 5-phosphate => N-Acetyl-L-glutamate 5-semialdehyde. N-Acetyl-L-glutamate 5-semialdehyde + Orthophosphate + NADP+ <=> N-Acetyl-L-glutamate 5-phosphate + NADPH + H+ (R03443, EC 1.2.1.38). Catalysed by N-acetyl-gamma-glutamyl-phosphate reductase: LI64_21245.
Step 4: N-Acetyl-L-glutamate 5-semialdehyde => N-Acetylornithine. N-Acetylornithine + 2-Oxoglutarate <=> N-Acetyl-L-glutamate 5-semialdehyde + L-Glutamate (R02283, EC 2.6.1.11). Catalysed by acetylornithine/N-succinyldiaminopimelate aminotransferase: argD.
Step 5: N-Acetylornithine => L-Ornithine. N-Acetylornithine + H2O <=> Acetate + L-Ornithine (R00669, EC 3.5.1.16). Catalysed by acetylornithine deacetylase: LI64_21250.

[Reaction sequence 9]
Step 1: D-Fructose 6-phosphate + D-Glyceraldehyde 3-phosphate <=> D-Erythrose 4-phosphate + D-Xylulose 5-phosphate (R01067, EC 2.2.1.1). Catalysed by transketolase: LI64_14840, LI64_14845, LI64_15310, LI64_17515.
Step 2: D-Erythrose 4-phosphate + D-Fructose 6-phosphate <=> Sedoheptulose 7-phosphate + D-Glyceraldehyde 3-phosphate. Sedoheptulose 7-phosphate + D-Glyceraldehyde 3-phosphate <=> D-Erythrose 4-phosphate + D-Fructose 6-phosphate (R08575, EC 2.2.1.2). Catalysed by transaldolase: LI64_03395, LI64_15305.
Step 3: Sedoheptulose 7-phosphate + D-Glyceraldehyde 3-phosphate <=> D-Ribose 5-phosphate + D-Xylulose 5-phosphate (R01641, EC 2.2.1.1). Catalysed by transketolase: LI64_14840, LI64_14845, LI64_15310, LI64_17515.
Step 4: D-Xylulose 5-phosphate <=> D-Ribulose 5-phosphate. D-Ribulose 5-phosphate <=> D-Xylulose 5-phosphate (R01529, EC 5.1.3.1). Catalysed by ribulose-phosphate 3-epimerase: LI64_19980.
Step 5: D-Ribulose 5-phosphate <=> D-Ribose 5-phosphate. D-Ribose 5-phosphate <=> D-Ribulose 5-phosphate (R01056, EC 5.3.1.6). Catalysed by ribose 5-phosphate isomerase A: LI64_17475.

[Reaction sequence 10]
Step 1: D-Ribulose 5-phosphate + Formaldehyde <=> D-arabino-Hex-3-ulose 6-phosphate (R05338, EC 4.1.2.43). Catalysed by 3-hexulose-6-phosphate synthase: LI64_16165.
Step 2: D-arabino-Hex-3-ulose 6-phosphate <=> D-Fructose 6-phosphate (R05339, EC 5.3.1.27). Catalysed by 6-phospho-3-hexuloisomerase: LI64_16170.
Step 3: D-Fructose 6-phosphate <=> D-Fructose 1,6-bisphosphate. ATP + D-Fructose 6-phosphate <=> ADP + D-Fructose 1,6-bisphosphate (R00756, EC 2.7.1.11). Catalysed by 6-phosphofructokinase 1: LI64_21395; 6-phosphofructokinase 2: LI64_09190.
Step 4: D-Fructose 1,6-bisphosphate <=> D-Glyceraldehyde 3-phosphate. D-Fructose 1,6-bisphosphate <=> Glycerone phosphate + D-Glyceraldehyde 3-phosphate (R01068, EC 4.1.2.13). Catalysed by fructose-bisphosphate aldolase, class II: LI64_01855, LI64_17500; fructose-bisphosphate aldolase, class I: LI64_14085.

[Reaction sequence 11]
Step 1: 3-Phospho-D-glycerate <=> 3-Phosphonooxypyruvate. 3-Phospho-D-glycerate + NAD+ <=> 3-Phosphonooxypyruvate + NADH + H+ (R01513, EC 1.1.1.95). Catalysed by D-3-phosphoglycerate dehydrogenase / 2-oxoglutarate reductase: LI64_17470, LI64_20530.
Step 2: 3-Phosphonooxypyruvate <=> O-Phospho-L-serine. O-Phospho-L-serine + 2-Oxoglutarate <=> 3-Phosphonooxypyruvate + L-Glutamate (R04173, EC 2.6.1.52). Catalysed by phosphoserine aminotransferase: LI64_07810.
Step 3: O-Phospho-L-serine => L-Serine. O-Phospho-L-serine + H2O <=> L-Serine + Orthophosphate (R00582, EC 3.1.3.3). Catalysed by phosphoserine phosphatase: serB (LI64_03280).

[Reaction sequence 12]
Step 1: Chorismate <=> Prephenate (R01715, EC 5.4.99.5). Catalysed by chorismate mutase / prephenate dehydratase: pheA (LI64_16045); chorismate mutase / prephenate dehydrogenase: tyrA (LI64_16055).
Step 2: Prephenate => Phenylpyruvate. Prephenate <=> Phenylpyruvate + H2O + CO2 (R01373, EC 4.2.1.51). Catalysed by chorismate mutase / prephenate dehydratase: pheA.
Step 3: Phenylpyruvate => L-Phenylalanine. L-Phenylalanine + 2-Oxoglutarate <=> Phenylpyruvate + L-Glutamate (R00694, EC 2.6.1.1, 2.6.1.57, 2.6.1.9). Catalysed by aspartate aminotransferase: LI64_07910; histidinol-phosphate aminotransferase: LI64_13805; aromatic-amino-acid transaminase: LI64_01725.

[Reaction sequence 13]
Step 1: Chorismate => Prephenate. Reaction R01715 (pheA, tyrA), as in step 1 of reaction sequence 12.
Step 2: Prephenate => 3-(4-Hydroxyphenyl)pyruvate. Prephenate + NAD+ <=> 3-(4-Hydroxyphenyl)pyruvate + CO2 + NADH + H+ (R01728, EC 1.3.1.12). Catalysed by chorismate mutase / prephenate dehydrogenase: tyrA.
Step 3: 3-(4-Hydroxyphenyl)pyruvate => L-Tyrosine. L-Tyrosine + 2-Oxoglutarate <=> 3-(4-Hydroxyphenyl)pyruvate + L-Glutamate (R00734, EC 2.6.1.1, 2.6.1.57, 2.6.1.9). Catalysed by aspartate aminotransferase: LI64_07910; histidinol-phosphate aminotransferase: LI64_13805; aromatic-amino-acid transaminase: LI64_01725.

[Reaction sequence 14]
Step 1: Oxaloacetate + Acetyl-CoA => Citrate. Citrate + CoA <=> Acetyl-CoA + H2O + Oxaloacetate (R00351, EC 2.3.3.1). Catalysed by citrate synthase: gltA (LI64_06715).
Step 2: Citrate => Isocitrate. Citrate <=> cis-Aconitate + H2O (R01325, EC 4.2.1.3). Catalysed by aconitate hydratase: LI64_12020; aconitate hydratase 2 / 2-methylisocitrate dehydratase: LI64_03900. Then: Isocitrate <=> cis-Aconitate + H2O (R01900, EC 4.2.1.3). Catalysed by aconitate hydratase: LI64_12020; aconitate hydratase 2 / 2-methylisocitrate dehydratase: LI64_03900. Alternatively: Citrate <=> Isocitrate (R01324, EC 4.2.1.3). Catalysed by aconitate hydratase: LI64_12020; aconitate hydratase 2 / 2-methylisocitrate dehydratase: LI64_03900.
Step 3: Isocitrate => 2-Oxoglutarate. Isocitrate + NADP+ <=> Oxalosuccinate + NADPH + H+ (R01899, EC 1.1.1.42). Catalysed by isocitrate dehydrogenase: LI64_08820. Then: Oxalosuccinate <=> 2-Oxoglutarate + CO2 (R00268, EC 1.1.1.42). Catalysed by isocitrate dehydrogenase: LI64_08820. Alternatively: Isocitrate + NADP+ <=> 2-Oxoglutarate + CO2 + NADPH + H+ (R00267, EC 1.1.1.42). Catalysed by isocitrate dehydrogenase: LI64_08820.

[Reaction sequence 15]
Step 1: L-Glutamate => L-Glutamyl 5-phosphate. ATP + L-Glutamate <=> ADP + L-Glutamyl 5-phosphate (R00239, EC 2.7.2.11). Catalysed by glutamate 5-kinase: LI64_04580.
Step 2: L-Glutamyl 5-phosphate => L-Glutamate 5-semialdehyde. L-Glutamate 5-semialdehyde + Orthophosphate + NADP+ <=> L-Glutamyl 5-phosphate + NADPH + H+ (R03313, EC 1.2.1.41). Catalysed by glutamate-5-semialdehyde dehydrogenase: LI64_04585.
Step 3: L-Glutamate 5-semialdehyde => (S)-1-Pyrroline-5-carboxylate. L-Glutamate 5-semialdehyde <=> (S)-1-Pyrroline-5-carboxylate + H2O (R03314). Non-enzymatic.
Step 4: (S)-1-Pyrroline-5-carboxylate => L-Proline. L-Proline + NADP+ <=> (S)-1-Pyrroline-5-carboxylate + NADPH + H+ (R01251, EC 1.5.1.2). Catalysed by pyrroline-5-carboxylate reductase: LI64_04800.

[Reaction sequence 16]
Step 1: Carbamoyl phosphate + L-Ornithine => L-Citrulline. Carbamoyl phosphate + L-Ornithine <=> Orthophosphate + L-Citrulline (R01398, EC 2.1.3.3). Catalysed by ornithine carbamoyltransferase: LI64_02700, LI64_02745.
Step 2: L-Citrulline + L-Aspartate => N-(L-Arginino)succinate. ATP + L-Citrulline + L-Aspartate <=> AMP + Diphosphate + N-(L-Arginino)succinate (R01954, EC 6.3.4.5). Catalysed by argininosuccinate synthase: LI64_19020.
Step 3: N-(L-Arginino)succinate => L-Arginine + Fumarate. N-(L-Arginino)succinate <=> Fumarate + L-Arginine (R01086, EC 4.3.2.1). Catalysed by argininosuccinate lyase: LI64_21235.

[Reaction sequence 17]
Step 1: L-Serine => O-Acetyl-L-serine. L-Serine + Acetyl-CoA <=> O-Acetyl-L-serine + CoA (R00586, EC 2.3.1.30). Catalysed by serine O-acetyltransferase: cysE (LI64_00865).
Step 2: O-Acetyl-L-serine + Hydrogen sulfide => L-Cysteine. O-Acetyl-L-serine + Hydrogen sulfide <=> L-Cysteine + Acetate (R00897, EC 2.5.1.47). Catalysed by cysteine synthase: LI64_05170, LI64_15220.

[Reaction sequence 18 (genes listed for only part of it)]
Step 1: Pyruvate => (R)-2-Methylmalate. Reaction R07399. No gene is listed for this step.
Step 2: (R)-2-Methylmalate => 2-Methylmaleate. (R)-2-Methylmalate <=> 2-Methylmaleate + H2O (R03896, EC 4.2.1.35). Catalysed by 3-isopropylmalate/(R)-2-methylmalate dehydratase large subunit: LI64_03665; 3-isopropylmalate/(R)-2-methylmalate dehydratase small subunit: leuD (LI64_03660).
Step 3: 2-Methylmaleate => D-erythro-3-Methylmalate. 2-Methylmaleate + H2O <=> D-erythro-3-Methylmalate (R03898, EC 4.2.1.35). Catalysed by 3-isopropylmalate/(R)-2-methylmalate dehydratase large subunit: LI64_03665; 3-isopropylmalate/(R)-2-methylmalate dehydratase small subunit: leuD.
Step 4: D-erythro-3-Methylmalate => 2-Oxobutanoate. 2-Oxobutanoate + CO2 + NADH + H+ <=> D-erythro-3-Methylmalate + NAD+ (R00994, EC 1.1.1.85). Catalysed by 3-isopropylmalate dehydrogenase: LI64_03670.

[Reaction sequence 19 (genes listed for only part of it)]
Step 1: L-Methionine => S-Adenosyl-L-methionine. Orthophosphate + Diphosphate + S-Adenosyl-L-methionine <=> ATP + L-Methionine + H2O (R00177, EC 2.5.1.6). Catalysed by S-adenosylmethionine synthetase: LI64_17605.
Step 2: S-Adenosyl-L-methionine => S-Adenosyl-L-homocysteine. Reaction R10404. No gene is listed for this step.
Step 3: S-Adenosyl-L-homocysteine => S-Ribosyl-L-homocysteine. S-Adenosyl-L-homocysteine + H2O <=> S-Ribosyl-L-homocysteine + Adenine (R00194, EC 3.2.2.9). Catalysed by adenosylhomocysteine nucleosidase: LI64_04205.
Step 4: S-Ribosyl-L-homocysteine => L-Homocysteine. S-Ribosyl-L-homocysteine <=> (S)-4,5-Dihydroxypentane-2,3-dione + L-Homocysteine (R01291, EC 4.4.1.21). Catalysed by S-ribosylhomocysteine lyase: LI64_16340.
Step 5: L-Homocysteine => L-Cystathionine. Reaction R10305. No gene is listed for this step.
Step 6: L-Cystathionine => L-Cysteine. Reaction R01001. No gene is listed for this step.

[Further reactions]
* N-Acetyl-L-citrulline => L-Citrulline. N-Acetyl-L-citrulline + H2O <=> Acetate + L-Citrulline (R09107, EC 3.5.1.16). Catalysed by acetylornithine deacetylase: LI64_21250.
* L-Threonine => 2-Oxobutanoate. L-Threonine <=> 2-Oxobutanoate + Ammonia (R00996, EC 4.3.1.19). Catalysed by threonine dehydratase: LI64_18815, LI64_21125.
* O-Phospho-L-homoserine => L-Threonine. O-Phospho-L-homoserine + H2O <=> L-Threonine + Orthophosphate (R01466, EC 4.2.3.1). Catalysed by threonine synthase: LI64_03375.
* Prephenate => L-Arogenate. Oxaloacetate + L-Arogenate <=> L-Aspartate + Prephenate (R01731, EC 2.6.1.57). Catalysed by aromatic-amino-acid transaminase: LI64_01725.
* L-Arogenate => L-Phenylalanine. L-Arogenate <=> L-Phenylalanine + H2O + CO2 (R00691, EC 4.2.1.51). Catalysed by chorismate mutase / prephenate dehydratase: pheA.
* D-Ribose 5-phosphate => 5-Phospho-alpha-D-ribose 1-diphosphate. ATP + D-Ribose 5-phosphate <=> AMP + 5-Phospho-alpha-D-ribose 1-diphosphate (R01049, EC 2.7.6.1). Catalysed by ribose-phosphate pyrophosphokinase: LI64_12410.
* L-Aspartate 4-semialdehyde => L-2,4-Diaminobutanoate. L-Glutamate + L-Aspartate 4-semialdehyde <=> 2-Oxoglutarate + L-2,4-Diaminobutanoate (R06977, EC 2.6.1.76). Catalysed by diaminobutyrate-2-oxoglutarate transaminase: LI64_14185.
* 3-Methyl-2-oxobutanoic acid => alpha-Isopropylmalate. alpha-Isopropylmalate + CoA <=> Acetyl-CoA + 3-Methyl-2-oxobutanoic acid + H2O (R01213, EC 2.3.3.13). Catalysed by 2-isopropylmalate synthase: LI64_03675, LI64_16330.
* alpha-Isopropylmalate => (2R,3S)-3-Isopropylmalate. (2R,3S)-3-Isopropylmalate <=> alpha-Isopropylmalate (R10170, EC 4.2.1.33). Catalysed by 3-isopropylmalate/(R)-2-methylmalate dehydratase large subunit: LI64_03665; 3-isopropylmalate/(R)-2-methylmalate dehydratase small subunit: leuD.
* (2R,3S)-3-Isopropylmalate => 4-Methyl-2-oxopentanoate. (2R,3S)-3-Isopropylmalate + NAD+ <=> 4-Methyl-2-oxopentanoate + CO2 + NADH + H+ (R10052, EC 1.1.1.85). Catalysed by 3-isopropylmalate dehydrogenase: LI64_03670.
* L-Aspartate <=> Oxaloacetate. L-Aspartate + 2-Oxoglutarate <=> Oxaloacetate + L-Glutamate (R00355, EC 2.6.1.1). Catalysed by aspartate aminotransferase: LI64_07910.
* L-Aspartate => L-Asparagine. ATP + L-Aspartate + Ammonia <=> AMP + Diphosphate + L-Asparagine (R00483, EC 6.3.1.1). Catalysed by aspartate--ammonia ligase: LI64_21810.
* L-Aspartate => L-Asparagine. ATP + L-Aspartate + L-Glutamine + H2O <=> AMP + Diphosphate + L-Asparagine + L-Glutamate (R00578, EC 6.3.5.4). Catalysed by asparagine synthase (glutamine-hydrolysing): asnB (LI64_06565).
* L-Glutamate => L-Glutamine. ATP + L-Glutamate + Ammonia <=> ADP + Orthophosphate + L-Glutamine (R00253, EC 6.3.1.2). Catalysed by glutamine synthetase: glnA (LI64_21665).
* L-Glutamine => L-Glutamate. 2 L-Glutamate + NADP+ <=> L-Glutamine + 2-Oxoglutarate + NADPH + H+ (R00114, EC 1.4.1.13). Catalysed by glutamate synthase (NADPH) large chain: gltB (LI64_19265); glutamate synthase (NADPH) small chain: LI64_19270.
* L-Threonine <=> Glycine. L-Threonine <=> Glycine + Acetaldehyde (R00751, EC 4.1.2.48). Catalysed by threonine aldolase: LI64_07640.
* Glycine <=> L-Serine. 5,10-Methylenetetrahydrofolate + Glycine + H2O <=> Tetrahydrofolate + L-Serine (R00945, EC 2.1.2.1). Catalysed by glycine hydroxymethyltransferase: LI64_15805.
* L-Serine => Pyruvate. L-Serine <=> Pyruvate + Ammonia (R00220, EC 4.3.1.17, 4.3.1.19). Catalysed by L-serine dehydratase: LI64_12805, LI64_16930; threonine dehydratase: LI64_18815, LI64_21125.
* 2-Oxoglutarate <=> L-Glutamate. L-Alanine + 2-Oxoglutarate <=> Pyruvate + L-Glutamate (R00258, EC 2.6.1.2). Catalysed by alanine-synthesizing transaminase: LI64_14800.
* (S)-1-Pyrroline-5-carboxylate => L-Proline. L-Proline + NAD+ <=> (S)-1-Pyrroline-5-carboxylate + NADH + H+ (R01248, EC 1.5.1.2). Catalysed by pyrroline-5-carboxylate reductase: LI64_04800.
* O-Phospho-L-serine => L-Cysteine. O-Phospho-L-serine + Hydrogen sulfide <=> L-Cysteine + Orthophosphate (R07274, EC 2.5.1.47). Catalysed by cysteine synthase: LI64_05170, LI64_15220.
* O-Acetyl-L-serine => S-Sulfo-L-cysteine. O-Acetyl-L-serine + Thiosulfate <=> S-Sulfo-L-cysteine + Acetate (R03132, EC 2.5.1.144). Catalysed by S-sulfo-L-cysteine synthase (O-acetyl-L-serine-dependent): cysM (LI64_15245).
* L-Histidinol => L-Histidine. L-Histidinol + 2 NAD+ + H2O <=> L-Histidine + 2 NADH + 2 H+ (R01158, EC 1.1.1.23). Catalysed by histidinol dehydrogenase: hisD.
* L-Leucine <=> 4-Methyl-2-oxopentanoate. L-Leucine + 2-Oxoglutarate <=> 4-Methyl-2-oxopentanoate + L-Glutamate (R01090, EC 2.6.1.42). Catalysed by branched-chain amino acid aminotransferase: LI64_21135.

Name of this pathway: Biosynthesis of amino acids - Enterobacter hormaechei subsp. hormaechei
KEGG pathway eclz01230
Class: Pathway map

This map presents a modular architecture of the biosynthesis pathways of twenty amino acids, which may be viewed as consisting of the core part and its extensions. The core part is the KEGG module for conversion of three-carbon compounds from glyceraldehyde-3P to pyruvate, together with the pathways around serine and glycine. This KEGG module is the most conserved one in the KEGG MODULE database and is found in almost all the completely sequenced genomes. The extensions are the pathways containing the reaction modules RM001, RM033, RM032, and RM002 for biosynthesis of branched-chain amino acids (left) and basic amino acids (bottom), and the pathways for biosynthesis of histidine and aromatic amino acids (top right). It is interesting to note that the so-called essential amino acids that cannot be synthesized in human and other organisms generally appear in these extensions. Furthermore, the bottom extension of basic amino acids appears to be most divergent containing multiple pathways for lysine biosynthesis and multiple gene sets for arginine biosynthesis.

[Modules complete in this genome]
* Valine/isoleucine biosynthesis, pyruvate => valine / 2-oxobutanoate => isoleucine (M00019)
* Serine biosynthesis, glycerate-3P => serine (M00020)
* Cysteine biosynthesis, serine => cysteine (M00021)
* Shikimate pathway, phosphoenolpyruvate + erythrose-4P => chorismate (M00022)
* Tryptophan biosynthesis, chorismate => tryptophan (M00023)
* Phenylalanine biosynthesis, chorismate => phenylpyruvate => phenylalanine (M00024)
* Tyrosine biosynthesis, chorismate => HPP => tyrosine (M00025)
* Histidine biosynthesis, PRPP => histidine (M00026)
* Ornithine biosynthesis, glutamate => ornithine (M00028)
* Formaldehyde assimilation, ribulose monophosphate pathway (M00345)
* Citrate cycle, first carbon oxidation, oxaloacetate => 2-oxoglutarate (M00010)
* Glycolysis, core module involving three-carbon compounds (M00002)
* PRPP biosynthesis, ribose-5P => PRPP (M00005)
* Pentose phosphate pathway, non-oxidative phase, fructose-6P => ribose-5P (M00007)
* Proline biosynthesis, glutamate => proline (M00015)
* Lysine biosynthesis, succinyl-DAP pathway, aspartate => lysine (M00016)
* Methionine biosynthesis, aspartate => homoserine => methionine (M00017)
* Threonine biosynthesis, aspartate => homoserine => threonine (M00018)
* Isoleucine biosynthesis, threonine => 2-oxobutanoate => isoleucine (M00570)
* Pentose phosphate pathway, archaea, fructose-6P => ribose-5P (M00580)
* Leucine biosynthesis, 2-oxoisovalerate => 2-oxoisocaproate (M00432)
* Arginine biosynthesis, ornithine => arginine (M00844)
